Organism: Homo sapiens
Category: Metabolic

Description:
A triglyceride (TG, triacylglycerol, TAG, or triacylglyceride) is an ester derived from glycerol and three fatty acids. Triglycerides are the main constituents of body fat in humans and other animals, as well as vegetable fat. They are also present in the blood to enable the bidirectional transference of adipose fat and blood glucose from the liver, and are a major component of human skin oils. (Wikipedia) De novo biosynthesis of triglycerides is also known as the phosphatidic acid pathway, and it is mainly associated with the liver and adipose tissue. All membrane-localized enzymes are coloured dark green in the image. First, dihydroxyacetone phosphate (or glycerone phosphate) from glycolysis is used by the cytosolic enzyme glycerol-3-phosphate dehydrogenase [NAD(+)] to synthesize sn-glycerol 3-phosphate. Second, the mitochondrial outer membrane enzyme glycerol-3-phosphate acyltransferase esterifies an acyl-group to the sn-1 position of sn-glycerol 3-phosphate to form 1-acyl-sn-glycerol 3-phosphate (lysophosphatidic acid or LPA). The next three steps are localized to the endoplasmic reticulum membrane. The enzyme 1-acyl-sn-glycerol-3-phosphate acyltransferase converts LPA into phosphatidic acid (1,2-diacyl-sn-glycerol 3-phosphate) by esterifying an acyl-group to the sn-2 position of the glycerol backbone. Next, magnesium-dependent phosphatidate phosphatase catalyzes the conversion of phosphatidic acid into diacylglycerol. Last, the enzyme diacylglycerol O-acyltransferase synthesizes triacylglycerol from diacylglycerol and a fatty acyl-CoA.

Proteins:
Glycerol-3-phosphate acyltransferase 1, mitochondrial (GPAM, Q9HCL2); Glycerol-3-phosphate dehydrogenase [NAD(+)], cytoplasmic (GPD1, P21695); 1-acyl-sn-glycerol-3-phosphate acyltransferase alpha (AGPAT1, Q99943); Diacylglycerol O-acyltransferase 1 (DGAT1, O75907); Phosphatidate phosphatase LPIN1 (LPIN1, Q14693)

Metabolites:
Coenzyme A; DG(8:0/21:0/0:0); Dihydroxyacetone phosphate; Glycerol 3-phosphate; Heneicosanoyl-CoA; Hydrogen Ion; Isotetracosanoyl-CoA; LPA(8:0/0:0); NAD; NADH; Octanoyl-CoA; PA(8:0/21:0); Phosphate; TG(8:0/21:0/i-24:0); Water

Steps:
1. NADH + Dihydroxyacetone phosphate + Hydrogen Ion => NAD + Glycerol 3-phosphate; catalysed by Glycerol-3-phosphate dehydrogenase [NAD(+)], cytoplasmic (GPD1)
2. Octanoyl-CoA + Glycerol 3-phosphate => Coenzyme A + LPA(8:0/0:0); catalysed by Glycerol-3-phosphate acyltransferase 1, mitochondrial (GPAM)
3. LPA(8:0/0:0) + Heneicosanoyl-CoA => Coenzyme A + PA(8:0/21:0); catalysed by 1-acyl-sn-glycerol-3-phosphate acyltransferase alpha (AGPAT1)
4. PA(8:0/21:0) + Water => Phosphate + DG(8:0/21:0/0:0); catalysed by Phosphatidate phosphatase LPIN1 (LPIN1)
5. Isotetracosanoyl-CoA + DG(8:0/21:0/0:0) => Coenzyme A + TG(8:0/21:0/i-24:0); catalysed by Diacylglycerol O-acyltransferase 1 (DGAT1)

Linked pathways:
Glycolysis via Dihydroxyacetone phosphate

References:
PMID 18238778, PMID 21873652, PMID 16214399, PMID 8944226, PMID 24549054, PMID 7772607, PMID 14702039, PMID 17974005

Pathway: De Novo Triacylglycerol Biosynthesis TG(8:0/21:0/i-24:0) (SMP0037337, PW038240)